SRR9206066.asm1 (Gibbons-Lab/2021_microbiome_course_data): NAD Metabolism
Organism: an organism or community that the file does not name
6 reactions and 7 genes.
The model file names no subsystems; reactions are grouped by the subsystem or pathway that their identifiers have in BiGG, VMH, KEGG or MetaCyc, so a group may be only a fragment of its pathway.

- Deamino-NAD+ + H2O → AMP + 2 H+ + Nicotinate D-ribonucleotide in the cytosol. Deamino-NAD+ nucleotidohydrolase (EC 3.6.1.22, 3.6.1.9), encoded by k141_22_221 or k141_27_35.
- H2O + Nicotinate D-ribonucleotide → Nicotinate D-ribonucleoside + Phosphate in the cytosol. 5'-nucleotidase (EC 3.1.3.-, 3.1.3.5), encoded by k141_51_359 or k141_51_552 or k141_60_33.
- ATP + Deamino-NAD+ + L-Glutamine + H2O → AMP + L-Glutamate + H+ + Nicotinamide adenine dinucleotide + Diphosphate in the cytosol. Nicotinate-mononucleotide adenylyltransferase (EC 6.3.5.1), encoded by k141_38_257.
- H2O + NMN → Phosphate + N Ribosylnicotinamide in the cytosol. Nicotinamide ribonucleotide phosphohydrolase (EC 3.1.3.-, 3.1.3.5), encoded by k141_51_359 or k141_51_552 or k141_60_33.
- Phosphate + N Ribosylnicotinamide ⇌ H+ + Nicotinamide + Alpha-D-Ribose 1-phosphate in the cytosol. Purine nucleoside phosphorylase (EC 2.4.2.1), encoded by k141_32_4.
- H+ + Nicotinate + Alpha-D-Ribose 1-phosphate → Nicotinate D-ribonucleoside + Phosphate in the cytosol. Nucleotide phosphatase (EC 2.4.2.1), encoded by k141_32_4.

Genes: k141_22_221, k141_27_35, k141_38_257, k141_51_359, k141_51_552, k141_60_33, k141_32_4